Pathway: Fatty acid metabolism - Candidatus Nitrosotenuis chungbukensis
KEGG pathway nck01212
Organism: Candidatus Nitrosotenuis chungbukensis (Prokaryotes > Archaea > Nitrososphaerota > Nitrosotenuis)
Projected from a reference pathway through KEGG orthologs, so not all of it need apply to this organism.
Class: Pathway map

Reactions
* Acetoacetyl-[acp] => (3R)-3-Hydroxybutanoyl-[acyl-carrier protein]. (3R)-3-Hydroxybutanoyl-[acyl-carrier protein] + NADP+ <=> Acetoacetyl-[acp] + NADPH + H+ (R04533, EC 1.1.1.100). Catalysed by 3-oxoacyl-[acyl-carrier protein] reductase: QVH35_03125.
* 3-Oxohexanoyl-[acp] => (3R)-3-Hydroxyhexanoyl-[acyl-carrier protein]. (3R)-3-Hydroxyhexanoyl-[acyl-carrier protein] + NADP+ <=> 3-Oxohexanoyl-[acp] + NADPH + H+ (R04953, EC 1.1.1.100). Catalysed by 3-oxoacyl-[acyl-carrier protein] reductase: QVH35_03125.
* 3-Oxooctanoyl-[acp] => (3R)-3-Hydroxyoctanoyl-[acyl-carrier protein]. (3R)-3-Hydroxyoctanoyl-[acyl-carrier protein] + NADP+ <=> 3-Oxooctanoyl-[acp] + NADPH + H+ (R04536, EC 1.1.1.100). Catalysed by 3-oxoacyl-[acyl-carrier protein] reductase: QVH35_03125.
* 3-Oxodecanoyl-[acp] => (3R)-3-Hydroxydecanoyl-[acyl-carrier protein]. (3R)-3-Hydroxydecanoyl-[acyl-carrier protein] + NADP+ <=> 3-Oxodecanoyl-[acp] + NADPH (R04534, EC 1.1.1.100). Catalysed by 3-oxoacyl-[acyl-carrier protein] reductase: QVH35_03125.
* 3-Oxododecanoyl-[acp] => (3R)-3-Hydroxydodecanoyl-[acyl-carrier protein]. (3R)-3-Hydroxydodecanoyl-[acyl-carrier protein] + NADP+ <=> 3-Oxododecanoyl-[acp] + NADPH + H+ (R04964, EC 1.1.1.100). Catalysed by 3-oxoacyl-[acyl-carrier protein] reductase: QVH35_03125.
* 3-Oxotetradecanoyl-[acp] => (3R)-3-Hydroxytetradecanoyl-[acyl-carrier protein]. (3R)-3-Hydroxytetradecanoyl-[acyl-carrier protein] + NADP+ <=> 3-Oxotetradecanoyl-[acp] + NADPH + H+ (R04566, EC 1.1.1.100). Catalysed by 3-oxoacyl-[acyl-carrier protein] reductase: QVH35_03125.
* 3-Oxohexadecanoyl-[acp] => (3R)-3-Hydroxypalmitoyl-[acyl-carrier protein]. (3R)-3-Hydroxypalmitoyl-[acyl-carrier protein] + NADP+ <=> 3-Oxohexadecanoyl-[acp] + NADPH + H+ (R04543, EC 1.1.1.100). Catalysed by 3-oxoacyl-[acyl-carrier protein] reductase: QVH35_03125.
* 3-Oxohexanoyl-CoA <=> Butanoyl-CoA + Acetyl-CoA. Acetyl-CoA + Butanoyl-CoA <=> CoA + 3-Oxohexanoyl-CoA (R01177, EC 2.3.1.9). Catalysed by acetyl-CoA C-acetyltransferase: QVH35_04345.
* Acetoacetyl-CoA <=> Acetyl-CoA. 2 Acetyl-CoA <=> CoA + Acetoacetyl-CoA (R00238, EC 2.3.1.9). Catalysed by acetyl-CoA C-acetyltransferase: QVH35_04345.
* 3-Oxostearoyl-[acp] => (3R)-3-Hydroxyoctadecanoyl-[acyl-carrier protein]. 3-Oxostearoyl-[acp] + NADPH + H+ <=> (3R)-3-Hydroxyoctadecanoyl-[acyl-carrier protein] + NADP+ (R07763, EC 1.1.1.100). Catalysed by 3-oxoacyl-[acyl-carrier protein] reductase: QVH35_03125.
